One subsystem of ModelinRefCondition_lipidAds_c (bgoli/cbmpy-dev), a genome-scale metabolic model of an organism or community that the file does not name: 6 reactions.
The model file names no subsystems; reactions are grouped by the subsystem or pathway that their identifiers have in BiGG, VMH, KEGG or MetaCyc, so a group may be only a fragment of its pathway.

reaction | equation | compartment | EC | gene rule | PMID
Glutamate Decarboxylase | H+ + L-Glutamate => CO2 + 4-Aminobutanoate | cytosol | 4.1.1.15 | - | -
glutamate dehydrogenase (NADP) | H2O + NADP+ + L-Glutamate <=> H+ + NADPH + 2-Oxoglutarate + Ammonium | cytosol | 1.4.1.13, 1.4.1.3, 1.4.1.4 | - | -
glutamate synthase (NADH2) | H+ + NADH + 2-Oxoglutarate + L-Glutamine => NAD+ + 2 L-Glutamate | cytosol | 1.4.1.14 | - | -
glutamine synthetase | ATP + L-Glutamate + Ammonium => ADP + H+ + Phosphate + L-Glutamine | cytosol | 6.3.1.2 | - | -
glutaminase | H2O + L-Glutamine => L-Glutamate + Ammonium | cytosol | 1.4.1.13, 1.4.7.1, 3.5.1.2 | - | -
glutamyl-tRNA(Gln) amidotransferase | ATP + H2O + L-Glutamine + L-Glutamyl-tRNA(Gln) => ADP + H+ + Phosphate + L-Glutamate + L-Glutaminyl-tRNA(Gln) | cytosol | 6.3.5.7 | - | -

Subsystem: Glutamate metabolism